One subsystem of filtered-Reactions.tbl (DriesClose/Validation-PaRMMoSaHN), a genome-scale metabolic model of an organism or community that the file does not name: 3 reactions and 1 gene.

reaction | equation | compartment | EC | gene rule | PMID
L-Leucine:2-oxoglutarate aminotransferase | 2-Oxoglutarate + L-Leucine <=> L-Glutamate + 4MOP | cytosol | 2.6.1.42 | BPNJPA_04765 | -
L-Valine:2-oxoglutarate aminotransferase | 2-Oxoglutarate + L-Valine <=> L-Glutamate + 3-Methyl-2-oxobutanoate | cytosol | 2.6.1.42 | BPNJPA_04765 | -
L-Isoleucine:2-oxoglutarate aminotransferase | 2-Oxoglutarate + L-Isoleucine <=> L-Glutamate + 3MOP | cytosol | 2.6.1.42 | BPNJPA_04765 | -

Subsystem: L-valine degradation III (oxidative Stickland reaction)